Cardiolipin Biosynthesis CL(a-13:0/i-24:0/a-13:0/i-19:0)[rac] (SMP0492196)

Organism: Homo sapiens
Category: Metabolite Pathway / Metabolic

Description
Cardiolipin (CL) is an important component of the inner mitochondrial membrane where it constitutes about 20% of the total lipid composition. It is essential for the optimal function of numerous enzymes that are involved in mitochondrial energy metabolism (Wikipedia). Cardiolipin biosynthesis occurs mainly in the mitochondria, but there also exists an alternative synthesis route for CDP-diacylglycerol that takes place in the endoplasmic reticulum. This second route may supplement this pathway. All membrane-localized enzymes are coloured dark green in the image. First, dihydroxyacetone phosphate (or glycerone phosphate) from glycolysis is used by the cytosolic enzyme glycerol-3-phosphate dehydrogenase [NAD(+)] to synthesize sn-glycerol 3-phosphate. Second, the mitochondrial outer membrane enzyme glycerol-3-phosphate acyltransferase esterifies an acyl-group to the sn-1 position of sn-glycerol 3-phosphate to form 1-acyl-sn-glycerol 3-phosphate (lysophosphatidic acid or LPA). Third, the enzyme 1-acyl-sn-glycerol-3-phosphate acyltransferase converts LPA into phosphatidic acid (PA or 1,2-diacyl-sn-glycerol 3-phosphate) by esterifying an acyl-group to the sn-2 position of the glycerol backbone. PA is then transferred to the inner mitochondrial membrane to continue cardiolipin synthesis. Fourth, magnesium-dependent phosphatidate cytidylyltransferase catalyzes the conversion of PA into CDP-diacylglycerol. Fifth, CDP-diacylglycerol--glycerol-3-phosphate 3-phosphatidyltransferase synthesizes phosphatidylglycerophosphate (PGP). Sixth, phosphatidylglycerophosphatase and protein-tyrosine phosphatase dephosphorylates PGP to form phosphatidylglycerol (PG). Last, cardiolipin synthase catalyzes the synthesis of cardiolipin by transferring a phosphatidyl group from a second CDP-diacylglycerol to PG. It requires a divalent metal cation cofactor.

Proteins
Glycerol-3-phosphate dehydrogenase [NAD(+)], cytoplasmic (GPD1, P21695); 1-Acyl-sn-glycerol-3-phosphate acyltransferase epsilon (AGPAT5, Q9NUQ2); Phosphatidate cytidylyltransferase 2 (CDS2, O95674); CDP-diacylglycerol--glycerol-3-phosphate 3-phosphatidyltransferase, mitochondrial (PGS1, Q32NB8); Phosphatidylglycerophosphatase and protein-tyrosine phosphatase 1 (PTPMT1, Q8WUK0); Cardiolipin synthase (CRLS1, Q9UJA2); Glycerol-3-phosphate acyltransferase

Genes in the diagram
GPAM

Metabolites
Anteisotridecanoyl-CoA; CDP-DG(a-13:0/i-19:0); CDP-DG(a-13:0/i-24:0); Coenzyme A; Cytidine monophosphate; Cytidine triphosphate; Dihydroxyacetone phosphate; Glycerol 3-phosphate; Hydrogen Ion; Isotetracosanoyl-CoA; LysoPA(a-13:0/0:0); NAD; NADH; PA(a-13:0/i-24:0); PG(16:0/16:0); PGP(a-13:0/i-24:0); Phosphate; Pyrophosphate; Water

Reactions among these elements
1. Dihydroxyacetone phosphate + NADH => Glycerol 3-phosphate + NAD; catalysed by Glycerol-3-phosphate dehydrogenase [NAD(+)], cytoplasmic (GPD1)
2. Anteisotridecanoyl-CoA + Glycerol 3-phosphate => Coenzyme A + LysoPA(a-13:0/0:0); catalysed by Glycerol-3-phosphate acyltransferase (GPAM)
3. LysoPA(a-13:0/0:0) + Isotetracosanoyl-CoA => PA(a-13:0/i-24:0) + Coenzyme A; catalysed by 1-Acyl-sn-glycerol-3-phosphate acyltransferase epsilon (AGPAT5)
4. Cytidine triphosphate + PA(a-13:0/i-24:0) => Pyrophosphate + CDP-DG(a-13:0/i-24:0); catalysed by Phosphatidate cytidylyltransferase 2 (CDS2)
5. CDP-DG(a-13:0/i-24:0) + Glycerol 3-phosphate => PGP(a-13:0/i-24:0) + Cytidine monophosphate; catalysed by CDP-diacylglycerol--glycerol-3-phosphate 3-phosphatidyltransferase, mitochondrial (PGS1)

References
PMID 16678169, PMID 21173190, PMID 22409430, PMID 16460752, PMID 18238778, PMID 24549054, PMID 7772607, PMID 14702039, PMID 17974005